Methane metabolism in Neisseria meningitidis serogroup B (strain M01-240355)
Subsystem of Path2Models BMID000000142494, a genome-scale metabolic model of Neisseria meningitidis serogroup B (strain M01-240355). It holds 19 reactions and 21 genes.
The model assigns no subsystems; reactions are grouped by the KEGG pathway of their KEGG reaction, so a group may be only a fragment of its pathway. Arrows are two-way because the pipeline did not curate directions.

- D-fructofuranose 1,6-bisphosphate(4-) <=> D-glyceraldehyde 3-phosphate + glycerone phosphate in the intracellular. D-fructose-1,6-bisphosphate D-glyceraldehyde-3-phosphate-lyase (glycerone-phosphate-forming) (EC 4.1.2.13), encoded by NMBM01240355_1799.
- H2O + D-fructofuranose 1,6-bisphosphate(4-) <=> beta-D-fructofuranose 6-phosphate(2-) + phosphate in the intracellular. D-Fructose-1,6-bisphosphate 1-phosphohydrolase (EC 3.1.3.11), encoded by NMBM01240355_1030.
- H(+) + D-fructofuranose 1,6-bisphosphate(4-) + ADP <=> ATP + beta-D-fructofuranose 6-phosphate(2-) in the intracellular. ATP:D-fructose-6-phosphate 1-phosphotransferase (EC 2.7.1.11), encoded by NMBM01240355_1030.
- 2-oxoglutarate + O-phospho-L-serine <=> 3-phospho-hydroxypyruvate + L-glutamate in the intracellular. 3-Phosphoserine:2-oxoglutarate aminotransferase (EC 2.6.1.52), encoded by NMBM01240355_1559.
- H2O + O-phospho-L-serine <=> L-serine + phosphate in the intracellular. O-phospho-L-serine phosphohydrolase (EC 3.1.3.2, 3.1.3.26, 3.1.3.3, 3.1.3.8), encoded by NMBM01240355_0976.
- (6R)-5,10-methylenetetrahydrofolate + H2O + glycine <=> L-serine + (6S)-5,6,7,8-tetrahydrofolate in the intracellular. 5,10-Methylenetetrahydrofolate:glycine hydroxymethyltransferase (EC 2.1.2.1), encoded by NMBM01240355_1027 or NMBM01240355_0573.
- H2O + glycine + 5,10-methylenetetrahydromethanopterin(3-) <=> L-serine + 5,6,7,8-tetrahydromethanopterin(3-) in the intracellular. 5,10-methylenetetrahydromethanopterin:glycine hydroxymethyltransferase (EC 2.1.2.-, 2.1.2.1), encoded by NMBM01240355_1027.
- L-serine + glyoxylate <=> glycine + 3-hydroxypyruvate in the intracellular. L-Serine:glyoxylate aminotransferase (EC 2.6.1.45), encoded by NMBM01240355_1027.
- CoA + acetyl phosphate(2-) <=> acetyl-CoA(4-) + phosphate in the intracellular. acetyl-CoA:phosphate acetyltransferase (EC 2.3.1.8), encoded by NMBM01240355_0633.
- H(+) + CO(2) + reduced ferredoxin + acetyl-CoA(4-) <=> CoA + oxidized ferredoxin + pyruvate in the intracellular. pyruvate:ferredoxin 2-oxidoreductase (CoA-acetylating) (EC 1.2.7.-, 1.2.7.1), encoded by NMBM01240355_0945 or NMBM01240355_0954 or NMBM01240355_1276 or NMBM01240355_1277 or NMBM01240355_1278.
- H2O + pyruvate + ATP <=> 2 H(+) + AMP + phosphoenolpyruvate + phosphate in the intracellular. ATP:pyruvate,water phosphotransferase (EC 2.7.9.2), encoded by NMBM01240355_0620 or NMBM01240355_0092.
- H2O + phosphoenolpyruvate <=> 2-phospho-D-glycerate in the intracellular. 2-phospho-D-glycerate hydro-lyase (phosphoenolpyruvate-forming) (EC 4.2.1.11), encoded by NMBM01240355_1227.
- H(+) + oxaloacetate + phosphate <=> CO(2) + H2O + phosphoenolpyruvate in the intracellular. phosphate:oxaloacetate carboxy-lyase (adding phosphate;phosphoenolpyruvate-forming) (EC 4.1.1.31), encoded by NMBM01240355_1996.
- acetyl phosphate(2-) + ADP <=> acetate + ATP in the intracellular. ATP:acetate phosphotransferase (EC 2.7.2.1, 2.7.2.15), encoded by NMBM01240355_0444 or NMBM01240355_1440.
- H2O + S-formylglutathionate(1-) <=> H(+) + formate + glutathione in the intracellular. S-Formylglutathione hydrolase (EC 3.1.2.12), encoded by NMBM01240355_1245.
- H(+) + NADH(2-) + S-formylglutathionate(1-) <=> S-(hydroxymethyl)glutathione(1-) + NAD(+) in the intracellular. S-(hydroxymethyl)glutathione dehydrogenase (EC 1.-.-.-, 1.1.1.284), encoded by NMBM01240355_1244.
- H(+) + NADH(2-) + formaldehyde <=> methanol + NAD(+) in the intracellular. methanol:NAD+ oxidoreductase (EC 1.1.1.244), encoded by NMBM01240355_0222.
- hydrogen peroxide + formaldehyde <=> methanol + dioxygen in the intracellular. Methanol:oxygen oxidereductase (EC 1.1.3.13), encoded by NMBM01240355_0222.
- 2 H(+) + 2 ferrocytochrome c + formaldehyde <=> methanol + 2 ferricytochrome c in the intracellular. methanol:ferricytochrome-c oxidoreductase (EC 1.1.2.7), encoded by NMBM01240355_0222.

Genes: NMBM01240355_1799, NMBM01240355_1227, NMBM01240355_1030, NMBM01240355_1559, NMBM01240355_0976, NMBM01240355_1027, NMBM01240355_0573, NMBM01240355_0633, NMBM01240355_0444, NMBM01240355_1440, NMBM01240355_1996, NMBM01240355_0620, NMBM01240355_0092, NMBM01240355_1245, NMBM01240355_1244, NMBM01240355_0222, NMBM01240355_0945, NMBM01240355_0954, NMBM01240355_1276, NMBM01240355_1277, NMBM01240355_1278